A KEGG organism pathway
Organism: Porphyrobacter sp. HT-58-2 (Prokaryotes > Bacteria > Alphaproteobacteria > Porphyrobacter)
Genes are placed on KEGG's reference pathway by orthology. The organism may not use every step.

Reaction sequence 1:
(1) Sulfate => Adenylyl sulfate. ATP + Sulfate <=> Diphosphate + Adenylyl sulfate (R00529, EC 2.7.7.4). Catalysed by bifunctional enzyme CysN/CysC: CHX26_00990; sulfate adenylyltransferase subunit 2: CHX26_00985.
(2) Adenylyl sulfate => 3'-Phosphoadenylyl sulfate. ATP + Adenylyl sulfate <=> ADP + 3'-Phosphoadenylyl sulfate (R00509, EC 2.7.1.25). Catalysed by bifunctional enzyme CysN/CysC: CHX26_00990.
(3) 3'-Phosphoadenylyl sulfate => Sulfite. Thioredoxin + 3'-Phosphoadenylyl sulfate <=> Thioredoxin disulfide + Sulfite + Adenosine 3',5'-bisphosphate (R02021, EC 1.8.4.8). Catalysed by phosphoadenosine phosphosulfate reductase: CHX26_07135.
(4) Sulfite => Hydrogen sulfide. Hydrogen sulfide + 3 NADP+ + 3 H2O <=> Sulfite + 3 NADPH + 3 H+ (R00858, EC 1.8.1.2). Catalysed by sulfite reductase (NADPH) hemoprotein beta-component: CHX26_07145.

Further reactions:
Thiosulfate => Sulfate. Thiosulfate + 5 H2O + 8 Ferricytochrome c <=> 2 Sulfate + 8 Ferrocytochrome c + 10 H+ (R10151). Catalysed by sulfur-oxidizing protein SoxY: CHX26_05045.
Hydrogen sulfide => L-Cysteine. O-Acetyl-L-serine + Hydrogen sulfide <=> L-Cysteine + Acetate (R00897, EC 2.5.1.47). Catalysed by cysteine synthase: CHX26_06985, cysK (CHX26_10820).

This pathway is Sulfur cycle - Porphyrobacter sp. HT-58-2.
KEGG pathway phz01320
Class: Pathway map

Sulfur is one of the six most common chemical elements CHNOPS that constitute living organisms. This map shows a biogeochemical cycle of sulfur compounds and how different microorganisms are responsible for chemical transformations under different environments including atmospheric, hydrospheric and lithospheric environments. Details of chemical reactions and responsible enzymes are shown in map00920 for Sulfur metabolism. Here chemical transformations are represented by KEGG modules, including sulfur reduction from elemental sulfur to hydrogen sulfide by sulfur-reducing bacteria and archaea, sulfide oxidation from hydrogen sulfide to elemental sulfur by sulfur-oxidizing phototrophs, sulfur oxidataion from thiosulfate to sulfate by sulfur-oxidizing chemotrophs, dissimilatory sulfate reduction by sulfate-reducing bacteria and archaea, and assimilatory sulfate reduction by both prokaryotes and eukaryotes excluding animals.

Modules complete in this genome:
Cysteine biosynthesis, serine => cysteine (M00021)
